Inorganic Ion Transport and Metabolism in an organism or community that the file does not name
Subsystem of iECH74115_1262 (pascalaldo/bigg_models_data), a genome-scale metabolic model of an organism or community that the file does not name. It holds 118 reactions and 71 genes.

1. silver transport out via proton antiport
   H+ [extracellular space] + silver [cytosol] => H+ [cytosol] + silver [extracellular space]
   Genes: ECH74115_0653 and ECH74115_0654 and ECH74115_0655 and ECH74115_0656

2. aerobactin reductase
   2 Aerobactin + FADH2 => 2 aerobactin minus Fe3 + FAD + 2 H+ + 2 Fe2+  (cytosol)

3. aerobactin secretion (to periplasm)
   aerobactin minus Fe3 [cytosol] + H+ [periplasm] => H+ [cytosol] + aerobactin minus Fe3 [periplasm]

4. iron (Fe+2) transport out via proton antiport (periplasm)
   H+ [periplasm] + Fe2+ [cytosol] => Fe2+ [periplasm] + H+ [cytosol]
   Genes: ECH74115_5369

5. iron (II) transport via ABC system (periplasm)
   ATP [cytosol] + Fe2+ [periplasm] + H2O [cytosol] => ADP [cytosol] + Phosphate [cytosol] + H+ [cytosol] + Fe2+ [cytosol]
   Genes: ECH74115_4716

6. iron (II) transport in via proton symport (periplasm)
   H+ [periplasm] + Fe2+ [periplasm] => H+ [cytosol] + Fe2+ [cytosol]
   Genes: ECH74115_3623

7. iron (+2) transport in via permease (no H+)
   Fe2+ [periplasm] => Fe2+ [cytosol]
   Genes: ECH74115_4353

8. ferroxidase, EC 1.16.3.1
   O2 + 4 H+ + 4 Fe2+ => 4 Fe3+ + 2 H2O  (periplasm)
   Genes: ECH74115_0130

9. iron (III) transport via ABC system (periplasm to cytoplasm), EC 3.6.3.30
   Fe3+ [periplasm] + ATP [cytosol] + H2O [cytosol] => ADP [cytosol] + Phosphate [cytosol] + H+ [cytosol] + Fe3+ [cytosol]

10. aerobactin reductase
   2 Aerobactin + Reduced FMN => 2 aerobactin minus Fe3 + FMN + 2 H+ + 2 Fe2+  (cytosol)

11. aerobactin reductase
   2 Aerobactin + Reduced riboflavin => Riboflavin + 2 Fe2+ + 2 aerobactin minus Fe3 + 2 H+  (cytosol)

12. aerobactin Fe-loading reaction (spontaneous)
   aerobactin minus Fe3 + Fe3+ => Aerobactin  (extracellular space)
   Genes: none (spontaneous)

13. calcium (Ca+2) transport out via proton antiport (periplasm)
   Calcium [cytosol] + H+ [periplasm] => Calcium [periplasm] + H+ [cytosol]
   Genes: ECH74115_1699

14. calcium / sodium antiporter (1:1)
   Calcium [cytosol] + Sodium [periplasm] <=> Sodium [cytosol] + Calcium [periplasm]
   Genes: ECH74115_4518

15. chloride transport out via proton antiport (2:1) (periplasm)
   2 Chloride [periplasm] + H+ [cytosol] => 2 Chloride [cytosol] + H+ [periplasm]
   Genes: ECH74115_0165 or ECH74115_2303

16. coprogen(Fe(III)) reductase
   FADH2 + 2 coprogen => 2 H+ + 2 Fe2+ + 2 coprogen unloaded (no Fe(III)) + FAD  (cytosol)

17. coprogen unloaded secretion
   H+ [periplasm] + coprogen unloaded (no Fe(III)) [cytosol] => coprogen unloaded (no Fe(III)) [periplasm] + H+ [cytosol]

18. coprogen unloaded secretion (extracellular)
   H+ [periplasm] + coprogen unloaded (no Fe(III)) [periplasm] => H+ [cytosol] + coprogen unloaded (no Fe(III)) [extracellular space]

19. coprogen Fe-loading reaction (spontaneaous)
   Fe3+ + coprogen unloaded (no Fe(III)) => coprogen  (extracellular space)
   Genes: none (spontaneous)

20. coprogen(Fe(III)) reductase
   2 coprogen + Reduced FMN => FMN + 2 Fe2+ + 2 coprogen unloaded (no Fe(III)) + 2 H+  (cytosol)

21. coprogen(Fe(III)) reductase
   2 coprogen + Reduced riboflavin => Riboflavin + 2 H+ + 2 Fe2+ + 2 coprogen unloaded (no Fe(III))  (cytosol)

22. Copper (Cu +1) ABC transporter (periplasm), EC 3.6.3.54
   ATP [cytosol] + Cu+ [cytosol] + H2O [cytosol] => ADP [cytosol] + Phosphate [cytosol] + Cu+ [periplasm] + H+ [cytosol]
   Genes: ECH74115_0577

23. Cuprous Oxidase (Cu+1), EC 1.16.3
   4 Cu+ + O2 + 4 H+ => 4 Cu2+ + 2 H2O  (periplasm)
   Genes: ECH74115_0130

24. copper transport in via permease (no H+)
   Cu2+ [periplasm] => Cu2+ [cytosol]
   Genes: ECH74115_4353

25. Copper (Cu+2) ABC transporter (periplasm), EC 3.6.3, 3.6.3.4
   ATP [cytosol] + Cu2+ [cytosol] + H2O [cytosol] => ADP [cytosol] + Cu2+ [periplasm] + Phosphate [cytosol] + H+ [cytosol]
   Genes: ECH74115_4789

26. Cyanide sulfurtransferase (periplasmic), EC 2.8.1.1
   Hydrogen cyanide + Thiosulfate => Sulfite + H+ + Thiocyanate  (periplasm)
   Genes: ECH74115_1950

27. FMNH2-dependent monooxygenase, EC 1.14.14.5
   Isethionic acid + O2 + Reduced FMN => FMN + H+ + H2O + Glycolaldehyde + Sulfite  (cytosol)
   Genes: ECH74115_1097

28. FMNH2-dependent monooxygenase (methanesulfonate), EC 1.14.14.34, 1.14.14.5, 1.14.14.
   O2 + Reduced FMN + methanesulfonate => Formaldehyde + FMN + H+ + H2O + Sulfite  (cytosol)
   Genes: ECH74115_1097

29. FMNH2-dependent monooxygenase (ethanesulfonate)
   ethanesulfonate + O2 + Reduced FMN => FMN + H+ + Acetaldehyde + H2O + Sulfite  (cytosol)
   Genes: ECH74115_1097

30. FMNH2-dependent monooxygenase (butanesulfonate), EC 1.14.14.5
   butanesulfonate + O2 + Reduced FMN => Butanal + FMN + H+ + H2O + Sulfite  (cytosol)
   Genes: ECH74115_1097

31. FMNH2-dependent monooxygenase (sulfoacetate)
   sulfoacetate + O2 + Reduced FMN => FMN + H+ + Glyoxylate + H2O + Sulfite  (cytosol)
   Genes: ECH74115_1097

32. ferric 2,3-dihydroxybenzoylserine transport via ABC system (periplasm)
   ferric 2,3-dihydroxybenzoylserine [periplasm] + ATP [cytosol] + H2O [cytosol] => ADP [cytosol] + Phosphate [cytosol] + H+ [cytosol] + ferric 2,3-dihydroxybenzoylserine [cytosol]
   Genes: ECH74115_0677 and ECH74115_0672 and ECH74115_0675 and ECH74115_0674

33. release of Fe(III) from ferric 2,3-dihydroxybenzoylserine
   ferric 2,3-dihydroxybenzoylserine => 2,3-dihydroxybenzoylserine + Fe3+  (cytosol)

34. ferric-dicitrate transport via ABC system (periplasm)
   Fe(III)hydroxamate [periplasm] + ATP [cytosol] + H2O [cytosol] => Fe(III)hydroxamate [cytosol] + ADP [cytosol] + Phosphate [cytosol] + H+ [cytosol]
   Genes: ECH74115_0163 and ECH74115_0161 and ECH74115_0162

35. Fe(III)hydroxamate reductase
   2 Fe(III)hydroxamate + FADH2 => 2 Fe(III)hydoxamate, unloaded + 2 H+ + 2 Fe2+ + FAD  (cytosol)

36. Fe(III)hydroxamate unloaded secretion
   H+ [periplasm] + Fe(III)hydoxamate, unloaded [cytosol] => Fe(III)hydoxamate, unloaded [periplasm] + H+ [cytosol]

37. Fe(III)hydroxamate unloaded secretion (extracellular)
   H+ [periplasm] + Fe(III)hydoxamate, unloaded [periplasm] => H+ [cytosol] + Fe(III)hydoxamate, unloaded [extracellular space]

38. Fe(III) hydroxamate Fe-loading reaction (spontaneaous)
   Fe3+ + Fe(III)hydoxamate, unloaded => Fe(III)hydroxamate  (extracellular space)
   Genes: none (spontaneous)

39. Fe(III)hydroxamate reductase
   2 Fe(III)hydroxamate + Reduced FMN => 2 Fe(III)hydoxamate, unloaded + FMN + 2 H+ + 2 Fe2+  (cytosol)

40. Fe(III)hydroxamate reductase
   2 Fe(III)hydroxamate + Reduced riboflavin => Riboflavin + 2 Fe(III)hydoxamate, unloaded + 2 H+ + 2 Fe2+  (cytosol)

41. ferrichrome transport via ABC system (periplasm), EC 3.6.3.34
   Ferrichrome [periplasm] + ATP [cytosol] + H2O [cytosol] => ADP [cytosol] + Phosphate [cytosol] + H+ [cytosol] + Ferrichrome [cytosol]
   Genes: ECH74115_0163 and ECH74115_0161 and ECH74115_0162

42. Ferrichrome reductase
   FADH2 + 2 Ferrichrome => FAD + 2 Ferrichrome minus Fe(III) + 2 H+ + 2 Fe2+  (cytosol)

43. ferrichrome (minus Fe) secretion (to periplasm)
   H+ [periplasm] + Ferrichrome minus Fe(III) [cytosol] => H+ [cytosol] + Ferrichrome minus Fe(III) [periplasm]

44. ferrichrome (minus Fe) secretion (to extracellular)
   H+ [periplasm] + Ferrichrome minus Fe(III) [periplasm] => Ferrichrome minus Fe(III) [extracellular space] + H+ [cytosol]

45. ferrichrome Fe(III)-loading reaction (spontaneous)
   Ferrichrome minus Fe(III) + Fe3+ => Ferrichrome  (extracellular space)
   Genes: none (spontaneous)

46. Ferrichrome reductase
   Reduced FMN + 2 Ferrichrome => FMN + 2 Ferrichrome minus Fe(III) + 2 H+ + 2 Fe2+  (cytosol)

47. Ferrichrome reductase
   2 Ferrichrome + Reduced riboflavin => Riboflavin + 2 Ferrichrome minus Fe(III) + 2 H+ + 2 Fe2+  (cytosol)

48. Fe-enterobactin transport via ABC system (periplasm), EC 3.6.3.34
   ATP [cytosol] + Fe-enterobactin [periplasm] + H2O [cytosol] => ADP [cytosol] + Fe-enterobactin [cytosol] + Phosphate [cytosol] + H+ [cytosol]
   Genes: ECH74115_0677 and ECH74115_0672 and ECH74115_0675 and ECH74115_0674

49. Enterochelin Esterase (Fe containing)
   Fe-enterobactin + 3 H2O => 3 H+ + 3 2,3-dihydroxybenzoylserine + Fe3+  (cytosol)
   Genes: ECH74115_0669

50. Fe-enterobactin reduction (Fe(III)-unloading)
   2 Fe-enterobactin + FADH2 => 2 H+ + 2 Enterochelin + FAD + 2 Fe2+  (cytosol)

51. Enterochelin Esterase, EC 3.1.1
   Enterochelin + 3 H2O => 3 H+ + 3 2,3-dihydroxybenzoylserine  (cytosol)
   Genes: ECH74115_0669

52. Glycosyl transferase
   UDPglucose + Enterochelin => H+ + Enterobactin monoglycosylated + UDP  (cytosol)
   Genes: ECH74115_1369

53. Glycosyl transferase
   UDPglucose + Enterobactin monoglycosylated => H+ + UDP + Salmochelin-S4  (cytosol)
   Genes: ECH74115_1369

54. enterobactin hydrolase
   Enterochelin + H2O => 2-3-dihydroxybenzoylserine trimer  (cytosol)
   Genes: ECH74115_0669

55. Fe-enterobactin reduction (Fe(III)-unloading)
   2 Fe-enterobactin + Reduced FMN => FMN + 2 H+ + 2 Fe2+ + 2 Enterochelin  (cytosol)

56. Fe-enterobactin reduction (Fe(III)-unloading)
   2 Fe-enterobactin + Reduced riboflavin => Riboflavin + 2 Enterochelin + 2 H+ + 2 Fe2+  (cytosol)

57. enterochelin transport (secretion periplasm)
   Enterochelin [periplasm] + H+ [periplasm] => Enterochelin [extracellular space] + H+ [cytosol]
   Genes: ECH74115_4349

58. enterobactin Fe(III) binding (spontaneous)
   Enterochelin + Fe3+ => Fe-enterobactin  (extracellular space)
   Genes: none (spontaneous)

59. ferroxamine transport via ABC system (periplasm)
   ferroxamine [periplasm] + ATP [cytosol] + H2O [cytosol] => ADP [cytosol] + ferroxamine [cytosol] + Phosphate [cytosol] + H+ [cytosol]
   Genes: ECH74115_0163 and ECH74115_0161 and ECH74115_0162

60. ferroxamine reductase
   2 ferroxamine + FADH2 => 2 ferroxamine minus Fe(3) + 2 Fe2+ + FAD + 2 H+  (cytosol)
   Genes: ECH74115_5880

61. ferroxamine (minus Fe3) secretion (to periplasm)
   H+ [periplasm] + ferroxamine minus Fe(3) [cytosol] => ferroxamine minus Fe(3) [periplasm] + H+ [cytosol]

62. ferroxamine (minus Fe3) secretion (to extracellular)
   ferroxamine minus Fe(3) [periplasm] + H+ [periplasm] => ferroxamine minus Fe(3) [extracellular space] + H+ [cytosol]

63. ferroxamine Fe3-loading reaction (spontaneous)
   ferroxamine minus Fe(3) + Fe3+ => ferroxamine  (extracellular space)
   Genes: none (spontaneous)

64. ferroxamine reductase
   2 ferroxamine + Reduced FMN => FMN + 2 ferroxamine minus Fe(3) + 2 Fe2+ + 2 H+  (cytosol)
   Genes: ECH74115_5880

65. ferroxamine reductase
   2 ferroxamine + Reduced riboflavin => Riboflavin + 2 Fe2+ + 2 H+ + 2 ferroxamine minus Fe(3)  (cytosol)
   Genes: ECH74115_5880

66. Hydrogen sulfide oxidation
   Hydrogen sulfide + 2 O2 => Sulfate + 2 H+  (cytosol)

67. Mercury (Hg+2) ABC transporter (periplasm)
   Hg2+ [cytosol] + ATP [cytosol] + H2O [cytosol] => ADP [cytosol] + Hg2+ [periplasm] + Phosphate [cytosol] + H+ [cytosol]
   Genes: ECH74115_4789

68. mercury (Hg+2) transport out via proton antiport (periplasm)
   H+ [periplasm] + Hg2+ [cytosol] => Hg2+ [periplasm] + H+ [cytosol]
   Genes: ECH74115_5369

69. magnesium (Mg+2) transport in/out via proton antiport (periplasm)
   magnesium [periplasm] + 2 H+ [cytosol] <=> 2 H+ [periplasm] + magnesium [cytosol]

70. magnesium (+2) transport in via diffusion
   magnesium [periplasm] => magnesium [cytosol]
   Genes: ECH74115_5256

71. Magnesium (Mg+2) ABC transporter (ubtake, periplasm), EC 3.6.3.2
   magnesium [periplasm] + ATP [cytosol] + H2O [cytosol] => ADP [cytosol] + magnesium [cytosol] + Phosphate [cytosol] + H+ [cytosol]
   Genes: ECH74115_5764

72. molybdate transport via ABC system (periplasm), EC 3.6.3.29
   Molybdate [periplasm] + ATP [cytosol] + H2O [cytosol] => ADP [cytosol] + Molybdate [cytosol] + Phosphate [cytosol] + H+ [cytosol]
   Genes: (ECH74115_0866 and ECH74115_0867 and ECH74115_0868) or (ECH74115_3652 and ECH74115_3654 and ECH74115_3653 and ECH74115_5372) or (ECH74115_3652 and ECH74115_3655 and ECH74115_3654 and ECH74115_3653)

73. nitrious oxide transport (diffusion)
   Nitrous oxide [periplasm] <=> Nitrous oxide [cytosol]
   Genes: none (spontaneous)

74. sodium proton antiporter (H:NA is 1.5) (periplasm)
   2 Sodium [cytosol] + 3 H+ [periplasm] => 2 Sodium [periplasm] + 3 H+ [cytosol]
   Genes: ECH74115_1673

75. sodium proton antiporter (H:NA is 2) (periplasm)
   Sodium [cytosol] + 2 H+ [periplasm] => Sodium [periplasm] + 2 H+ [cytosol]
   Genes: ECH74115_0017

76. sodium transport out via proton antiport (cytoplasm to periplasm)
   Sodium [cytosol] + H+ [periplasm] => Sodium [periplasm] + H+ [cytosol]
   Genes: ECH74115_0995 or ECH74115_1699

77. ammonia reversible transport (periplasm)
   Ammonium [periplasm] <=> Ammonium [cytosol]
   Genes: ECH74115_0540 (can also be spontaneous)

78. NO transport (diffusion)
   Nitric oxide [periplasm] <=> Nitric oxide [cytosol]
   Genes: none (spontaneous)

79. o2 transport via diffusion (periplasm)
   O2 [periplasm] <=> O2 [cytosol]
   Genes: none (spontaneous)

80. phosphate reversible transport via symport (periplasm)
   H+ [periplasm] + Phosphate [periplasm] <=> H+ [cytosol] + Phosphate [cytosol]
   Genes: ECH74115_4839 or ECH74115_4299

81. phosphate transport via ABC system (uptake, periplasm), EC 3.6.3.27
   ATP [cytosol] + Phosphate [periplasm] + H2O [cytosol] => ADP [cytosol] + 2 Phosphate [cytosol] + H+ [cytosol]
   Genes: ECH74115_5155 and ECH74115_5154 and ECH74115_5156 and ECH74115_5157

82. selenate transport via proton symport (periplasm)
   2 H+ [periplasm] + Selenate [periplasm] => 2 H+ [cytosol] + Selenate [cytosol]
   Genes: ECH74115_3652 and ECH74115_3655 and ECH74115_3654 and ECH74115_3653

83. selenite transport via proton symport (periplasm)
   selenite [periplasm] + H+ [periplasm] => H+ [cytosol] + selenite [cytosol]
   Genes: ECH74115_3652 and ECH74115_3655 and ECH74115_3654 and ECH74115_3653

84. selenate glutathione reductase
   4 Reduced glutathione + 2 H+ + selenite => Oxidized glutathione + Selenodiglutathione + 3 H2O  (cytosol)

85. selenate glutathione reductase II
   H+ + NADPH + Selenodiglutathione => Glutathiolselenolate + NADP+ + Reduced glutathione  (cytosol)

86. selenate glutathione reductase III
   Glutathiolselenolate + NADPH => NADP+ + Selenide + Reduced glutathione  (cytosol)

87. arsenate reductase, EC 1.20.4.1
   2 Reduced glutathione + arsenate => Oxidized glutathione + arsenite + H2O  (cytosol)
   Genes: ECH74115_4852 and ECH74115_1443

88. SO2 transport via diffusion (periplasm)
   sulfur dioxide [periplasm] <=> sulfur dioxide [cytosol]
   Genes: none (spontaneous)

89. sulfate transport in via proton symport (periplasm to cytoplasm)
   Sulfate [periplasm] + H+ [periplasm] => Sulfate [cytosol] + H+ [cytosol]
   Genes: ECH74115_1687

90. sulfate transport via ABC system (periplasm), EC 3.6.3.25
   Sulfate [periplasm] + ATP [cytosol] + H2O [cytosol] => ADP [cytosol] + Sulfate [cytosol] + Phosphate [cytosol] + H+ [cytosol]
   Genes: (ECH74115_3652 and ECH74115_3655 and ECH74115_3654 and ECH74115_3653) or (ECH74115_0866 and ECH74115_0867 and ECH74115_0868) or (ECH74115_3652 and ECH74115_3654 and ECH74115_3653 and ECH74115_5372)

91. thiosulfate transport via ABC system (periplasm), EC 3.6.3.25
   Thiosulfate [periplasm] + ATP [cytosol] + H2O [cytosol] => ADP [cytosol] + Phosphate [cytosol] + Thiosulfate [cytosol] + H+ [cytosol]
   Genes: (ECH74115_3652 and ECH74115_3655 and ECH74115_3654 and ECH74115_3653) or (ECH74115_3652 and ECH74115_3654 and ECH74115_3653 and ECH74115_5372)

92. tungstate transport via ABC system (periplasm), EC 3.6.3.55
   tungstate [periplasm] + ATP [cytosol] + H2O [cytosol] => ADP [cytosol] + tungstate [cytosol] + Phosphate [cytosol] + H+ [cytosol]
   Genes: ECH74115_0866 and ECH74115_0867 and ECH74115_0868

93. Enterobactin secretion
   Enterochelin [periplasm] + H+ [periplasm] => Enterochelin [extracellular space] + H+ [cytosol]
   Genes: ECH74115_4349

94. Salmochelin S4 Fe III transport via ABC system periplasm
   ATP [cytosol] + H2O [cytosol] + Salmochelin-S4-Fe-III [periplasm] => ADP [cytosol] + Phosphate [cytosol] + H+ [cytosol] + Salmochelin-S4-Fe-III [cytosol]
   Genes: ECH74115_0677 and ECH74115_0672 and ECH74115_0675 and ECH74115_0674

95. Salmochelin S4 Fe III binding spontaneous
   Salmochelin-S4 + Fe3+ => Salmochelin-S4-Fe-III  (extracellular space)
   Genes: none (spontaneous)

96. Salmochelin s2 Fe III sequestration
   Salmochelin-S2 + Fe3+ => Salmochelin-S2-Fe-III  (extracellular space)
   Genes: none (spontaneous)

97. Salmochelin s2 Fe III transport via ABC system periplasm
   Salmochelin-S2-Fe-III [periplasm] + ATP [cytosol] + H2O [cytosol] => ADP [cytosol] + Salmochelin-S2-Fe-III [cytosol] + Phosphate [cytosol] + H+ [cytosol]
   Genes: ECH74115_0677 and ECH74115_0672 and ECH74115_0675 and ECH74115_0674

98. Cadmium (Cd+2) ABC transporter (periplasm), EC 3.6.3.3, 3.6.3.46
   Cadmium [cytosol] + ATP [cytosol] + H2O [cytosol] => ADP [cytosol] + Cadmium [periplasm] + Phosphate [cytosol] + H+ [cytosol]
   Genes: ECH74115_4789

99. cadmium (+2) transport in via permease (no H+)
   Cadmium [periplasm] => Cadmium [cytosol]
   Genes: ECH74115_4353

100. cadmium (Cd+2) transport out via proton antiport (periplasm)
   Cadmium [cytosol] + H+ [periplasm] => Cadmium [periplasm] + H+ [cytosol]
   Genes: ECH74115_5369 or ECH74115_0853

101. Cobalt (Co+2) ABC transporter (periplasm)
   Co2+ [cytosol] + ATP [cytosol] + H2O [cytosol] => Co2+ [periplasm] + ADP [cytosol] + Phosphate [cytosol] + H+ [cytosol]
   Genes: ECH74115_4789

102. cobalt transport in via permease (no H+)
   Co2+ [periplasm] => Co2+ [cytosol]
   Genes: ECH74115_4353 or ECH74115_5256

103. cobalt (Co+2) transport out via proton antiport (periplasm)
   H+ [periplasm] + Co2+ [cytosol] => Co2+ [periplasm] + H+ [cytosol]
   Genes: ECH74115_0853 or ECH74115_5369

104. Potassium ABC transporter (periplasm), EC 3.6.3.10, 3.6.3.12
   ATP [cytosol] + potassium [periplasm] + H2O [cytosol] => ADP [cytosol] + Phosphate [cytosol] + H+ [cytosol] + potassium [cytosol]
   Genes: ECH74115_0791 and ECH74115_0790 and ECH74115_0789

105. potassium transport out via proton antiport (periplasm)
   H+ [periplasm] + potassium [cytosol] => H+ [cytosol] + potassium [periplasm]
   Genes: ECH74115_1699 or ECH74115_0995 or ECH74115_0051

106. potassium transport in via proton symport (periplasm)
   potassium [periplasm] + H+ [periplasm] => H+ [cytosol] + potassium [cytosol]
   Genes: (ECH74115_1932 and ECH74115_4612 and ECH74115_5288) or ECH74115_1737 or ECH74115_5183

107. manganese (Mn+2) transport out via proton antiport (periplasm)
   H+ [periplasm] + Mn2+ [cytosol] => H+ [cytosol] + Mn2+ [periplasm]
   Genes: ECH74115_5369 or ECH74115_0853

108. manganese transport in via permease (no H+)
   Mn2+ [periplasm] => Mn2+ [cytosol]
   Genes: ECH74115_4353

109. Nickle (Ni+2) ABC transporter (periplasm), EC 3.6.3.24
   ATP [cytosol] + nickel [cytosol] + H2O [cytosol] => ADP [cytosol] + Phosphate [cytosol] + H+ [cytosol] + nickel [periplasm]
   Genes: ECH74115_4789

110. nickel (+2) transport in via permease (no H+)
   nickel [periplasm] => nickel [cytosol]
   Genes: ECH74115_5256

111. nickle (Ni+2) transport out via proton antiport (periplasm)
   H+ [periplasm] + nickel [cytosol] => H+ [cytosol] + nickel [periplasm]
   Genes: ECH74115_5369 or ECH74115_0853

112. nickel transport via ABC system (uptake, periplasm), EC 3.6.3.24
   ATP [cytosol] + nickel [periplasm] + H2O [cytosol] => ADP [cytosol] + Phosphate [cytosol] + H+ [cytosol] + nickel [cytosol]
   Genes: (ECH74115_4816 and ECH74115_4817 and ECH74115_4818 and ECH74115_4819 and ECH74115_4820) or ECH74115_5764

113. nitrite transport in via proton symport, reversible (periplasm)
   H+ [periplasm] + Nitrite [periplasm] <=> H+ [cytosol] + Nitrite [cytosol]
   Genes: ECH74115_4678 or ECH74115_1707

114. nitrate transport in via nitrite antiport (periplasm)
   Nitrite [cytosol] + Nitrate [periplasm] => Nitrite [periplasm] + Nitrate [cytosol]
   Genes: ECH74115_1707

115. Zinc (Zn+2) ABC transporter, efflux (periplasm), EC 3.6.3.5
   ATP [cytosol] + Zinc [cytosol] + H2O [cytosol] => ADP [cytosol] + Phosphate [cytosol] + H+ [cytosol] + Zinc [periplasm]
   Genes: ECH74115_4789

116. zinc transport in via permease (no H+)
   Zinc [periplasm] => Zinc [cytosol]
   Genes: ECH74115_4353

117. zinc (Zn+2) transport out via proton antiport (periplasm)
   H+ [periplasm] + Zinc [cytosol] => H+ [cytosol] + Zinc [periplasm]
   Genes: ECH74115_5369 or ECH74115_0853

118. zinc (Zn+2) transport via ABC system (periplasm), EC 3.6.3.5
   ATP [cytosol] + Zinc [periplasm] + H2O [cytosol] => ADP [cytosol] + Phosphate [cytosol] + H+ [cytosol] + Zinc [cytosol]
   Genes: ECH74115_2593 and ECH74115_2595 and ECH74115_2594

Genes: ECH74115_0653, ECH74115_0654, ECH74115_0655, ECH74115_0656, ECH74115_4852, ECH74115_1443, ECH74115_1699, ECH74115_4518, ECH74115_4789, ECH74115_5369, ECH74115_0853, ECH74115_4353, ECH74115_0165, ECH74115_2303, ECH74115_5256, ECH74115_0130, ECH74115_0577, ECH74115_1950, ECH74115_0669, ECH74115_1097, ECH74115_4716, ECH74115_3623, ECH74115_0677, ECH74115_0672, ECH74115_0675, ECH74115_0674, ECH74115_0163, ECH74115_0161, ECH74115_0162, ECH74115_4349, ECH74115_5880, ECH74115_0791, ECH74115_0790, ECH74115_0789, ECH74115_1932, ECH74115_4612, ECH74115_5288, ECH74115_1737, ECH74115_5183, ECH74115_0995, ECH74115_0051, ECH74115_5764, ECH74115_0866, ECH74115_0867, ECH74115_0868, ECH74115_3652, ECH74115_3654, ECH74115_3653, ECH74115_5372, ECH74115_3655, ECH74115_1673, ECH74115_0017, ECH74115_0540, ECH74115_4816, ECH74115_4817, ECH74115_4818, ECH74115_4819, ECH74115_4820, ECH74115_4678, ECH74115_1707, ECH74115_4839, ECH74115_4299, ECH74115_5155, ECH74115_5154, ECH74115_5156, ECH74115_5157, ECH74115_1687, ECH74115_2593, ECH74115_2595, ECH74115_2594, ECH74115_1369